Citrate cycle (TCA cycle) in Yarrowia lipolytica
Subsystem of Genome-scale model of Yarrowia lipolytica W29 (yhong075-sketch/iyali26_gem), a genome-scale metabolic model of Yarrowia lipolytica. It holds 17 reactions and 23 genes.

1. citrate to cis-aconitate(3-), EC 4.2.1.4, 4.2.1.-
   citrate <-> H2O + cis-aconitate  (mitochondria)
   Genes: YALI1_D11984g or YALI1_E17935g
   Rhea 10228, 10229; KEGG R01325; MetaNetX MNXR154367

2. spontaneous cis-aconitate(3-) to trans-aconitate, EC 5.3.3.7
   cis-aconitate <-> trans-aconitate + 3 H+_p+1  (mitochondria)

3. isocitrate dehydrogenase, EC 1.1.1.42
   NADP(+)_C21H28N7O17P3 + isocitrate <-> carbon dioxide + NADPH + 2-oxoglutarate + H+_p+1  (mitochondria)
   Genes: YALI1_F06197g
   KEGG R00267; MetaNetX MNXR191121

4. oxoglutarate dehydrogenase (lipoamide), EC 1.2.4.2, 1.8.1.4, 2.3.1.61
   2-oxoglutarate + lipoamide -> carbon dioxide + S(8)-succinyldihydrolipoamide  (mitochondria)
   Genes: COBRAProtein548 and YALI1_E20192g and YALI1_D26360g
   MetaNetX MNXR152935

5. oxoglutarate dehydrogenase (dihydrolipoamide S-succinyltransferase), EC 2.3.1.61, 1.8.1.4
   coenzyme A + S(8)-succinyldihydrolipoamide -> succinyl-CoA + dihydrolipoamide  (mitochondria)
   Genes: COBRAProtein548 and YALI1_E20192g and YALI1_D26360g
   MetaNetX MNXR152932

6. succinate-CoA ligase (ADP-forming), EC 6.2.1.5
   phosphate + succinyl-CoA + ADP <-> ATP + coenzyme A + succinate  (mitochondria)
   Genes: YALI1_D05873g and COBRAProtein458
   Rhea 17661, 17662; KEGG R00405; MetaNetX MNXR188878

7. succinate dehydrogenase (ubiquinone-9), EC 1.3.5.1
   ubiquinone-9 + succinate <-> ubiquinol-9 + fumarate  (mitochondria)
   Genes: YALI1_A14721g and YALI1_D14260g and YALI1_E35082g and YALI1_D30256g

8. fumarase, EC 4.2.1.2
   H2O + fumarate <-> (S)-malate  (mitochondria)
   Genes: YALI1_C09033g
   MetaNetX MNXR179337

9. citrate to cis-aconitate(3-), cytoplasmic, EC 4.2.1.4, 4.2.1.-
   citrate <-> H2O + cis-aconitate  (cytoplasm)
   Genes: YALI1_D11984g
   Rhea 10228, 10229; KEGG R01325; MetaNetX MNXR154367

10. spontaneous cis-aconitate(3-) to trans-aconitate, EC 5.3.3.7
   cis-aconitate <-> trans-aconitate + 3 H+_p+1  (cytoplasm)

11. pyruvate carboxylase, EC 6.4.1.1
   pyruvate + ATP + bicarbonate + H+_p+1 -> phosphate + ADP + oxaloacetate  (cytoplasm)
   Genes: YALI1_C33152g or COBRAProtein153
   Rhea 20844, 20845; KEGG R00344; MetaNetX MNXR102391

12. fumarase, cytoplasmic, EC 4.2.1.2
   H2O + fumarate <-> (S)-malate  (cytoplasm)
   Genes: YALI1_C09033g
   Rhea 12460, 12461; KEGG R01082; MetaNetX MNXR99705

13. isocitrate dehydrogenase (NAD+), EC 1.1.1.41
   NAD + isocitrate -> NADH + carbon dioxide + 2-oxoglutarate  (mitochondria)
   Genes: YALI1_E06015g and YALI1_D08082g
   Rhea 23632, 23633; MetaNetX MNXR115984

14. isocitrate dehydrogenase (NADP), EC 1.1.1.42
   NADP(+)_C21H28N7O17P3 + isocitrate -> NADPH + 2-oxoglutarate + carbon dioxide + H+_p+1  (cytoplasm)
   Genes: YALI1_F06197g
   KEGG R00267; MetaNetX MNXR191121

15. isocitrate dehydrogenase (NADP+), peroxisomal, EC 1.1.1.42
   isocitrate + NADP(+)_C21H28N7O17P3 -> 2-oxoglutarate + carbon dioxide + NADPH + H+_p+1  (peroxisome)
   Genes: YALI1_F06197g
   KEGG R00267; MetaNetX MNXR191121

16. pyruvate dehydrogenase, EC 1.2.4.1, 1.8.1.4, 2.3.1.12
   pyruvate + NAD + coenzyme A -> NADH + carbon dioxide + acetyl-CoA  (mitochondria)
   Genes: COBRAProtein598 and YALI1_F27556g and YALI1_D26360g and YALI1_B13179g and YALI1_D30618g
   MetaNetX MNXR103067

17. ATP-citrate lyase, EC 2.3.3.8
   coenzyme A + ATP + citrate -> phosphate + acetyl-CoA + ADP + oxaloacetate  (cytoplasm)
   Genes: COBRAProtein953 or YALI1_D32268g
   Rhea 21160, 21161; KEGG R00352; MetaNetX MNXR190533

Genes: YALI1_D11984g, YALI1_E17935g, YALI1_C09033g, YALI1_E06015g, YALI1_D08082g, YALI1_F06197g, COBRAProtein548, YALI1_E20192g, YALI1_D26360g, YALI1_C33152g, COBRAProtein153, COBRAProtein598, YALI1_F27556g, YALI1_B13179g, YALI1_D30618g, YALI1_A14721g, YALI1_D14260g, YALI1_E35082g, YALI1_D30256g, YALI1_D05873g, COBRAProtein458, COBRAProtein953, YALI1_D32268g